Transport in Mycoplasma hyosynoviae NPL7
Subsystem of EMBL GEMs Mycoplasma hyosynoviae NPL7, a genome-scale metabolic model of Mycoplasma hyosynoviae NPL7. It holds 41 reactions and 4 genes.
The model file names no subsystems; reactions are grouped by the subsystem or pathway that their identifiers have in BiGG, VMH, KEGG or MetaCyc, so a group may be only a fragment of its pathway.

1. L-alanine transport via ABC system
   ATP [cytosol] + H2O [cytosol] + L-Alanine [extracellular space] → ADP [cytosol] + L-Alanine [cytosol] + H+ [cytosol] + Phosphate [cytosol]

2. AMP transport inout via proton symport
   AMP [extracellular space] + H+ [extracellular space] ⇌ AMP [cytosol] + H+ [cytosol]

3. L aspartate reversible transport via proton symport
   L-Aspartate [extracellular space] + H+ [extracellular space] ⇌ L-Aspartate [cytosol] + H+ [cytosol]

4. Calcium efflux  via ABC system, EC 3.6.3, 3.6.3.8
   ATP [cytosol] + Calcium [cytosol] + H2O [cytosol] → ADP [cytosol] + H+ [cytosol] + Phosphate [cytosol] + Calcium [extracellular space]
   Genes: WP_080696054.1

5. Citrate transport in via Zn complex
   Citrate [extracellular space] + H+ [extracellular space] + Zinc [extracellular space] → Citrate [cytosol] + H+ [cytosol] + Zinc [cytosol]

6. Chloride transport via proton antiport (2:1) (periplasm)
   H+ [cytosol] + 2 Chloride [extracellular space] ⇌ 2 Chloride [cytosol] + H+ [extracellular space]

7. COAt
   CoA [extracellular space] ⇌ CoA [cytosol]

8. Copper transport via ABC system, EC 3.6.3.4
   ATP [cytosol] + H2O [cytosol] + Cu2+ [extracellular space] → ADP [cytosol] + Cu2+ [cytosol] + H+ [cytosol] + Phosphate [cytosol]

9. Cys Gly transport in via symport
   Cys-Gly [extracellular space] + H+ [extracellular space] → Cys-Gly [cytosol] + H+ [cytosol]

10. D-alanine transport via proton symport
   D-Alanine [extracellular space] + H+ [extracellular space] ⇌ D-Alanine [cytosol] + H+ [cytosol]

11. Dodecanoate transport via proton symport
   Dodecanoate (n-C12:0) [periplasm] + H+ [periplasm] → Dodecanoate (n-C12:0) [cytosol] + H+ [cytosol]

12. DTMP transport inout via proton symport
   DTMP [extracellular space] + H+ [extracellular space] ⇌ DTMP [cytosol] + H+ [cytosol]

13. Iron (II) transport via ABC system
   ATP [cytosol] + H2O [cytosol] + Fe2+ [extracellular space] → ADP [cytosol] + Fe2+ [cytosol] + H+ [cytosol] + Phosphate [cytosol]

14. Ferric iron uptake, plasma membrane
   Fe3+ [extracellular space] → Fe3+ [cytosol]

15. Folate transport via proton simport
   H+ [extracellular space] + Folate [extracellular space] ⇌ H+ [cytosol] + Folate [cytosol]

16. L-glutamine transport via ABC system, EC 3.6.3.21
   ATP [cytosol] + H2O [cytosol] + L-Glutamine [extracellular space] → ADP [cytosol] + L-Glutamine [cytosol] + H+ [cytosol] + Phosphate [cytosol]

17. Glycerol 3 phosphate transport in via proton symport
   Glycerol 3-phosphate [extracellular space] + H+ [extracellular space] → Glycerol 3-phosphate [cytosol] + H+ [cytosol]

18. Hexadecanoate transport via proton symport
   H+ [periplasm] + Hexadecanoate (n-C16:0) [periplasm] → H+ [cytosol] + Hexadecanoate (n-C16:0) [cytosol]

19. L histidine reversible transport via proton symport
   H+ [extracellular space] + L-Histidine [extracellular space] ⇌ H+ [cytosol] + L-Histidine [cytosol]

20. L-isoleucine transport via ABC system
   ATP [cytosol] + H2O [cytosol] + L-Isoleucine [extracellular space] → ADP [cytosol] + H+ [cytosol] + L-Isoleucine [cytosol] + Phosphate [cytosol]

21. L leucine reversible transport via proton symport
   H+ [extracellular space] + L-Leucine [extracellular space] ⇌ H+ [cytosol] + L-Leucine [cytosol]

22. MAN6P transport inout via proton symport
   H+ [extracellular space] + D-Mannose 6-phosphate [extracellular space] ⇌ H+ [cytosol] + D-Mannose 6-phosphate [cytosol]

23. Manganese transport in via proton symport
   H+ [extracellular space] + Mn2+ [extracellular space] → H+ [cytosol] + Mn2+ [cytosol]

24. Octadecanoate transport via proton symport
   H+ [periplasm] + Octadecanoate (n-C18:0) [periplasm] → H+ [cytosol] + Octadecanoate (n-C18:0) [cytosol]

25. Octadecenoate transport via proton symport
   H+ [periplasm] + Octadecenoate (n-C18:1) [periplasm] → H+ [cytosol] + Octadecenoate (n-C18:1) [cytosol]

26. Pdima translocase
   Phthiocerol dimycocerosate A (Mtb) [cytosol] → Phthiocerol dimycocerosate A (Mtb) [extracellular space]

27. Phosphoenolpyruvate transport in via proton symport
   H+ [extracellular space] + Phosphoenolpyruvate [extracellular space] ⇌ H+ [cytosol] + Phosphoenolpyruvate [cytosol]

28. D-fructose transport via PEP:Pyr PTS
   Phosphoenolpyruvate [cytosol] + D-Fructose [extracellular space] → D-Fructose 1-phosphate [cytosol] + Pyruvate [cytosol]

29. L phenylalanine reversible transport via proton symport
   H+ [extracellular space] + L-Phenylalanine [extracellular space] ⇌ H+ [cytosol] + L-Phenylalanine [cytosol]

30. Riboflavin transport in via proton symport
   H+ [extracellular space] + Riboflavin [extracellular space] → H+ [cytosol] + Riboflavin [cytosol]

31. L serine reversible transport via proton symport
   H+ [extracellular space] + L-Serine [extracellular space] ⇌ H+ [cytosol] + L-Serine [cytosol]

32. Thymine transport inout via proton symport
   H+ [extracellular space] + Thymine [extracellular space] ⇌ H+ [cytosol] + Thymine [cytosol]

33. L threonine reversible transport via proton symport
   H+ [extracellular space] + L-Threonine [extracellular space] ⇌ H+ [cytosol] + L-Threonine [cytosol]

34. TMP transport inout via proton symport
   H+ [extracellular space] + Tmp [extracellular space] ⇌ H+ [cytosol] + Tmp [cytosol]

35. Tetradecanoate transport via proton symport
   H+ [periplasm] + Tetradecanoate (n-C14:0) [periplasm] → H+ [cytosol] + Tetradecanoate (n-C14:0) [cytosol]

36. L tyrosine reversible transport via proton symport
   H+ [extracellular space] + L-Tyrosine [extracellular space] ⇌ H+ [cytosol] + L-Tyrosine [cytosol]

37. UMP transport in via proton symport
   H+ [extracellular space] + UMP [extracellular space] ⇌ H+ [cytosol] + UMP [cytosol]

38. L valine reversible transport via proton symport
   H+ [extracellular space] + L-Valine [extracellular space] ⇌ H+ [cytosol] + L-Valine [cytosol]

39. Zinc transport via ABC system, EC 3.6.3.5
   ATP [cytosol] + H2O [cytosol] + Zinc [extracellular space] → ADP [cytosol] + H+ [cytosol] + Phosphate [cytosol] + Zinc [cytosol]

40. Cobalt transport via ABC system
   ATP [cytosol] + H2O [cytosol] + Co2+ [extracellular space] → ADP [cytosol] + Co2+ [cytosol] + H+ [cytosol] + Phosphate [cytosol]
   Genes: WP_036441986.1 and WP_036441987.1 and WP_036443815.1

41. Cobalt (Co+2) transport via diffusion (extracellular to cytoplasm)
   Co2+ [cytosol] ⇌ Co2+ [extracellular space]

Genes: WP_080696054.1, WP_036441986.1, WP_036441987.1, WP_036443815.1